One subsystem of YL31 (AGStecher/OMM12-Resource), a genome-scale metabolic model of Flavonifractor plautii: 45 reactions and 6 genes.

reaction | equation | compartment | EC | gene rule | PMID
2,5-dioxopentanoate:NADP+ 5-oxidoreductase | H2O + NADP + 2,5-Dioxopentanoate ⇌ 2 H+ + 2-Oxoglutarate + NADPH | cytosol | 1.2.1.3, 1.1.1.70 | QQR07692_1 | -
Ethanol:NAD+ oxidoreductase | NAD + Ethanol ⇌ H+ + NADH + Acetaldehyde | cytosol | 1.1.1.1 | QQR05136_1 | -
Acetaldehyde:NAD+ oxidoreductase | H2O + NAD + Acetaldehyde → 2 H+ + NADH + Acetate | cytosol | 1.2.1.3, 1.1.1.70 | QQR07692_1 | -
Acetate:CoA ligase (AMP-forming) | ATP + CoA + Acetate → PPi + H+ + AMP + Acetyl-CoA | cytosol | 6.2.1.1 | - | -
ATP:acetate adenylyltransferase | ATP + Acetate → PPi + Acetyl adenylate | cytosol | 6.2.1.1 | - | -
acetyl adenylate:CoA acetyltransferase | CoA + Acetyl adenylate → H+ + AMP + Acetyl-CoA | cytosol | 6.2.1.1 | - | -
aldehyde dehydrogenase, putative / antiquitin, putative | H2O + NADP + Acetaldehyde → 2 H+ + NADPH + Acetate | cytosol | 1.2.1.3, 1.1.1.70 | QQR07692_1 | -
3-aminopropanal:NAD+ oxidoreductase | 2 H+ + NADH + beta-Alanine ⇌ H2O + NAD + 3-Aminopropanal | cytosol | 1.2.1.3, 1.1.1.70 | QQR07692_1 | -
Glycerol:NAD+ oxidoreductase | NAD + Glycerol ⇌ H+ + NADH + D-Glyceraldehyde | cytosol | 1.1.1.1 | QQR04639_1 or QQR05136_1 | -
D-Glyceraldehyde:NAD+ oxidoreductase | H2O + NAD + D-Glyceraldehyde → 2 H+ + NADH + Glycerate | cytosol | 1.2.1.3, 1.1.1.70 | QQR07692_1 | -
4-Aminobutyraldehyde:NAD+ oxidoreductase | H2O + NADP + 4-Aminobutanal → 2 H+ + NADPH + GABA | cytosol | 1.2.1.3, 1.1.1.70 | QQR07692_1 | -
Retinol:NAD+ oxidoreductase | NAD + Retinol ⇌ H+ + NADH + Retinal | cytosol | 1.1.1.1 | QQR05136_1 | -
Propane-1,3-diol:NAD+ 1-oxidoreductase | H+ + NADH + Propanal ⇌ NAD + Optal | cytosol | 1.1.1.1 | QQR05136_1 or QQR05699_1 or QQR06540_1 or QQR06779_1 | -
4-aminobutanal:NAD+ 1-oxidoreductase | H2O + NAD + 4-Aminobutanal → 2 H+ + NADH + GABA | cytosol | 1.2.1.3, 1.1.1.70 | QQR07692_1 | -
Phenylethylalcohol:NAD+ oxidoreductase | NAD + 2-phenylethanol ⇌ H+ + NADH + alpha-Tolualdehyde | cytosol | 1.1.1.1 | QQR05136_1 | -
Indole-3-acetaldehyde:NAD+ oxidoreductase | H2O + NAD + Indoleacetaldehyde ⇌ 2 H+ + NADH + Indoleacetate | cytosol | 1.2.1.3, 1.1.1.70 | QQR07692_1 | -
2-Propyn-1-al:NAD+ oxidoreductase | H2O + NAD + 2-Propyn-1-al ⇌ 2 H+ + NADH + Propynoate | cytosol | 1.2.1.3, 1.1.1.70 | QQR07692_1 | -
D-Glucuronolactone:NAD+ oxidoreductase | 2 H2O + NAD + Glucurone → 3 H+ + NADH + D-Glucarate | cytosol | 1.2.1.3, 1.1.1.70 | QQR07692_1 | -
4-Trimethylammoniobutanal:NAD+ 1-oxidoreductase | H2O + NAD + 4-Trimethylammoniobutanal ⇌ 2 H+ + NADH + gamma-butyrobetaine | cytosol | 1.2.1.3, 1.1.1.70 | QQR07692_1 | -
3,4-Dihydroxyphenylacetaldehyde:NAD+ oxidoreductase | H2O + NAD + Protocatechuatealdehyde ⇌ 2 H+ + NADH + Homoprotocatechuate | cytosol | 1.2.1.3, 1.1.1.70 | QQR07692_1 | -
(S)-Methylmalonate semialdehyde:NAD+ oxidoreductase | H2O + NAD + 3-Oxo-2-methylpropanoate ⇌ 2 H+ + NADH + Methylmalonate | cytosol | 1.2.1.3, 1.1.1.70 | QQR07692_1 | -
Imidazole acetaldehyde:NAD+ oxidoreductase | H2O + NAD + Imidazole acetaldehyde ⇌ 2 H+ + NADH + 4-Imidazoleacetate | cytosol | 1.2.1.3, 1.1.1.70 | QQR07692_1 | -
4-Hydroxyphenylethanol:NAD+ oxidoreductase | NAD + Tyrosol ⇌ H+ + NADH + 4-Hydroxyphenylacetaldehyde | cytosol | 1.1.1.1 | QQR05136_1 | -
rxn03282 | NAD + 5beta-Cholestane-3alpha,7alpha,26-triol ⇌ H+ + NADH + 3alpha,7alpha-Dihydroxy-5beta-cholestan-26-al | cytosol | 1.1.1.1 | QQR05136_1 | -
3alpha,7alpha-Dihydroxy-5beta-cholestan-26-al:NAD+ oxidoreductase | H2O + NAD + 3alpha,7alpha-Dihydroxy-5beta-cholestan-26-al ⇌ 2 H+ + NADH + 3alpha,7alpha-Dihydroxy-5beta-cholestanate | cytosol | 1.2.1.3, 1.1.1.70 | QQR07692_1 | -
3,4-Dihydroxyphenylethyleneglycol:NAD+ oxidoreductase | NAD + 3,4-Dihydroxyphenylethyleneglycol ⇌ H+ + NADH + 3,4-Dihydroxymandelaldehyde | cytosol | 1.1.1.1 | QQR05136_1 | -
3,4-Dihydroxymandelaldehyde:NAD+ oxidoreductase | H2O + NAD + 3,4-Dihydroxymandelaldehyde ⇌ 2 H+ + NADH + Dihydroxymandelic acid | cytosol | 1.2.1.3, 1.1.1.70 | QQR07692_1 | -
3-Methoxy-4-hydroxyphenylglycolaldehyde:NAD+ oxidoreductase | H2O + NAD + 3-Methoxy-4-hydroxyphenylglycolaldehyde ⇌ 2 H+ + NADH + Vanillylmandelic acid | cytosol | 1.2.1.3, 1.1.1.70 | QQR07692_1 | -
5-Hydroxyindoleacetaldehyde:NAD+ oxidoreductase | H2O + NAD + 5-Hydroxyindoleacetaldehyde ⇌ 2 H+ + NADH + 5-Hydroxyindoleacetate | cytosol | 1.2.1.3, 1.1.1.70 | QQR07692_1 | -
N4-Acetylaminobutanal:NAD+ oxidoreductase | H2O + NAD + N4-Acetylaminobutanal ⇌ 2 H+ + NADH + 4-Acetamidobutanoate | cytosol | 1.2.1.3, 1.1.1.70 | QQR07692_1 | -
Chloroacetaldehyde:NAD+ oxidoreductase | H2O + NAD + 2-Chloroethanal ⇌ 2 H+ + NADH + Chloroacetic acid | cytosol | 1.2.1.3, 1.1.1.70 | QQR07692_1 | -
3-Methylbutanol:NAD(P) oxidoreductase | NAD + Isoamyl alcohol ⇌ H+ + NADH + 3-Methylbutanal | cytosol | 1.1.1.1 | QQR05136_1 | -
Aldehyde:NAD+ oxidoreductase | H2O + NAD + Perillaldehyde ⇌ 2 H+ + NADH + Perillic acid | cytosol | 1.2.1.3, 1.1.1.70 | QQR07692_1 | -
1-hydroxymethylnaphthalene:NAD+ oxidoreductase | NAD + 1-Naphthalenemethanol ⇌ H+ + NADH + 1-Naphthaldehyde | cytosol | 1.1.1.1 | QQR05136_1 | -
(2-naphthyl)methanol:NAD+ oxidoreductase | NAD + (2-Naphthyl)methanol ⇌ H+ + NADH + 2-Naphthaldehyde | cytosol | 1.1.1.1 | QQR05136_1 | -
Trichloroethanol:NAD+ oxidoreductase | H+ + NADH + Chloral hydrate → H2O + NAD + Trichloroethanol | cytosol | 1.1.1.1 | QQR05136_1 | -
1-octanal dehydrogenase (NAD+) | H2O + NAD + octanal ⇌ 2 H+ + NADH + octanoate | cytosol | 1.2.1.3, 1.1.1.70 | QQR07692_1 | -
fatty aldehyde dehydrogenase | H2O + NAD + 1-Octanal ⇌ 2 H+ + NADH + octanoate | cytosol | 1.2.1.3, 1.1.1.70 | QQR07692_1 | -
alcophosphamide:NAD+ oxidoreductase | H+ + NADH + Aldophosphamide ⇌ NAD + Alcophosphamide | cytosol | 1.1.1.1 | QQR05136_1 | -
2-phenyl-1,3-propanediol monocarbamate:NAD+ oxidoreductase | NAD + 2-Phenyl-1,3-propanediol monocarbamate ⇌ H+ + NADH + 3-Carbamoyl-2-phenylpropionaldehyde | cytosol | 1.1.1.1 | QQR05136_1 | -
4-hydroxy-5-phenyltetrahydro-1,3-oxazin-2-one:NAD+ oxidoreductase | NAD + 4-Hydroxy-5-phenyltetrahydro-1,3-oxazin-2-one ⇌ H+ + NADH + 5-Phenyl-1,3-oxazinane-2,4-dione | cytosol | 1.1.1.1 | QQR05136_1 | -
trans-3-Chloro-2-propene-1-ol:NAD+ oxidoreductase | NAD + trans-3-Chloro-2-propene-1-ol ⇌ H+ + NADH + 3-Chloroallyl aldehyde | cytosol | 1.1.1.1 | QQR05136_1 | -
cis-3-Chloro-2-propene-1-ol:NAD+ oxidoreductase | NAD + cis-3-Chloro-2-propene-1-ol ⇌ H+ + NADH + cis-3-Chloroallyl aldehyde | cytosol | 1.1.1.1 | QQR05136_1 | -
3-Butyn-1-al:NAD+ oxidoreductase | H2O + NAD + 3-Butyn-1-al ⇌ 2 H+ + NADH + 3-Butynoate | cytosol | 1.2.1.3, 1.1.1.70 | QQR07692_1 | -
ALDEHYDE DEHYDROGENASE | H2O + NAD + 2-Oxopropanal → 2 H+ + Pyruvate + NADH | cytosol | 1.2.1.3, 1.1.1.70 | QQR07692_1 | -

Genes: QQR07692_1, QQR05136_1, QQR04639_1, QQR05699_1, QQR06540_1, QQR06779_1

Subsystem: ethanol degradation II